Gut microbiome atlas model msp_0078: Amino sugar and nucleotide sugar metabolism
Organism: Prevotella sp. CAG:732 (metagenomic species pangenome msp_0078)
21 reactions.
The model file names no subsystems; reactions are grouped by the subsystem or pathway that their identifiers have in BiGG, VMH, KEGG or MetaCyc, so a group may be only a fragment of its pathway.

1. Hexosaminidase, EC 3.2.1.52
   H2O + Chitobiose → 2 N-Acetyl-D-glucosamine  (cytosol)

2. CTP:N-acylneuraminate cytidylyltransferase, EC 2.7.7.43
   CTP + Neu5Ac → PPi + CMP-N-acetylneuraminate  (cytosol)

3. N-Acetylneuraminate pyruvate-lyase, EC 4.1.3.3
   Neu5Ac ⇌ Pyruvate + N-Acetyl-D-mannosamine  (cytosol)

4. D-Glucosamine 1-phosphate 1,6-phosphomutase, EC 5.4.2.10, 5.4.2.2
   D-Glucosamine1-phosphate ⇌ D-Glucosamine phosphate  (cytosol)

5. D-Glucosamine-6-phosphate ketol-isomerase(deaminating), EC 3.5.99.6
   H2O + D-Glucosamine phosphate ⇌ NH3 + D-fructose-6-phosphate  (cytosol)

6. CDPglucose 4,6-hydro-lyase, EC 4.2.1.45
   CDP-glucose → H2O + CDP-4-dehydro-6-deoxy-D-glucose  (cytosol)

7. CTP:N-acylneuraminate cytidylyltransferase, EC 2.7.7.43
   CTP + NeuNGc → PPi + CMP-NeuNGc  (cytosol)

8. Acetyl-CoA:D-glucosamine-1-phosphate N-acetyltransferase, EC 2.3.1.157, 2.3.1.4
   Acetyl-CoA + D-Glucosamine1-phosphate → CoA + H+ + N-Acetyl-D-glucosamine1-phosphate  (cytosol)

9. UTP:N-acetyl-alpha-D-glucosamine-1-phosphate uridylyltransferase, EC 2.7.7.23
   UTP + N-Acetyl-D-glucosamine1-phosphate ⇌ PPi + UDP-N-acetylglucosamine  (cytosol)

10. UDP-N-acetyl-D-glucosamine 2-epimerase, EC 5.1.3.14
   UDP-N-acetylglucosamine ⇌ UDP-N-acetyl-D-mannosamine  (cytosol)

11. rxn01953, EC 3.1.4.-, 5.1.3.14
   H2O + UDP-N-acetyl-D-mannosamine → UDP + N-Acetyl-D-mannosamine  (cytosol)

12. UDP-N-acetyl-D-mannosamine:NAD+ 1-oxidoreductase, EC 1.1.1.-
   H2O + 2 NAD + UDP-N-acetyl-D-mannosamine → 2 NADH + 3 H+ + UDP-N-acetyl-D-mannosaminouronate  (cytosol)

13. Phosphoenolpyruvate:UDP-N-acetyl-D-glucosamine, EC 2.5.1.7
   UDP-N-acetylglucosamine + Phosphoenolpyruvate ⇌ Phosphate + H+ + UDP-N-acetylglucosamine enolpyruvate  (cytosol)

14. UDP-N-acetylmuramate:NADP+ oxidoreductase, EC 1.1.1.158
   NADH + H+ + UDP-N-acetylglucosamine enolpyruvate → NAD + UDP-MurNAc  (cytosol)

15. UDP-N-acetylmuramate:NADP+ oxidoreductase, EC 1.1.1.158
   NADPH + H+ + UDP-N-acetylglucosamine enolpyruvate → NADP + UDP-MurNAc  (cytosol)

16. rxn07474, EC 2.6.1.-
   2-Oxoglutarate + UDP-L-Ara4N → L-Glutamate + UDP-L-Ara4O  (cytosol)

17. rxn07476, EC 2.7.8.-
   Undecaprenylphosphate + UDP-L-Ara4FN ⇌ UDP + Undecaprenyl phosphate alpha-L-Ara4FN  (cytosol)

18. Protein-N(pai)-phosphohistidine:sugar N(pai)-phosphotransferase, EC 2.7.1.69
   N-Acetylmuramate + Protein N-pros-phosphohistidine ⇌ Protein histidine + MurNAc 6-phosphate  (cytosol)

19. N-acetylmuramate 6-phosphate hydrolase, EC 4.2.1.126
   H2O + MurNAc 6-phosphate → D-Lactate + N-Acetyl-D-glucosamine 6-phosphate  (cytosol)

20. N-Acetyl-D-glucosamine-6-phosphate amidohydrolase, EC 3.5.1.25
   H2O + N-Acetyl-D-glucosamine 6-phosphate → Acetate + D-Glucosamine phosphate  (cytosol)

21. N-Acetyl-D-glucosamine 6-phosphate 2-epimerase, EC 5.1.3.9
   N-Acetyl-D-glucosamine 6-phosphate ⇌ N-Acetylmannosamine 6-phosphate  (cytosol)